SRR9220547.asm1 (Gibbons-Lab/2021_microbiome_course_data): Glycerophospholipid metabolism
Organism: an organism or community that the file does not name
91 reactions and 17 genes.
The model file names no subsystems; reactions are grouped by the subsystem or pathway that their identifiers have in BiGG, VMH, KEGG or MetaCyc, so a group may be only a fragment of its pathway.

- Dodecanoyl-ACP (n-C12:0ACP) + H+ + Phosphate => Acyl carrier protein + Dodecanoly-phosphate (n-C12:0) in the cytosol. Acyl-(acyl carrier protein):phosphate acyltransferase (C12:0), encoded by k141_1552_40 or (k141_1552_40 and k141_1552_41).
- Dodecanoly-phosphate (n-C12:0) + Glycerol 3-phosphate => 1-dodecanoyl-sn-glycerol 3-phosphate + H+ + Phosphate in the cytosol. Acyl-phosphate:glycerol-3-phosphate acyltransferase (C12:0), encoded by k141_309_41.
- 1-dodecanoyl-sn-glycerol 3-phosphate + Dodecanoyl-ACP (n-C12:0ACP) => Acyl carrier protein + 1,2-didodecanoyl-sn-glycerol 3-phosphate in the cytosol. 1-tetradecanoyl-sn-glycerol 3-phosphate O-acyltransferase (n-C12:0) (EC 2.3.1.51), no gene assigned.
- CTP + H+ + 1,2-didodecanoyl-sn-glycerol 3-phosphate => CDP-1,2-didodecanoylglycerol + Diphosphate in the cytosol. CDP-diacylglycerol synthetase (n-C12:0) (EC 2.7.7.41), encoded by k141_1235_24 or k141_460_27.
- CDP-1,2-didodecanoylglycerol + Glycerol 3-phosphate => CMP + H+ + Phosphatidylglycerophosphate (didodecanoyl, n-C12:0) in the cytosol. Phosphatidylglycerol synthase (n-C12:0) (EC 2.7.8.5), encoded by k141_473_36 or k141_483_79.
- H2O + Phosphatidylglycerophosphate (didodecanoyl, n-C12:0) => Phosphatidylglycerol (didodecanoyl, n-C12:0) + Phosphate in the cytosol. Phosphatidylglycerol phosphate phosphatase (n-C14:0) (EC 3.1.3.27), no gene assigned.
- CDP-1,2-didodecanoylglycerol + L-Serine => CMP + H+ + Phosphatidylserine (didodecanoyl, n-C12:0) in the cytosol. Phosphatidylserine syntase (n-C12:0) (EC 2.7.8.8), no gene assigned.
- H+ + Phosphatidylserine (didodecanoyl, n-C12:0) => CO2 + Phosphatidylethanolamine (didodecanoyl, n-C12:0) in the cytosol. Phosphatidylserine decarboxylase (n-C12:0) (EC 4.1.1.65), no gene assigned.
- H+ + Phosphate + Cis-tetradec-7-enoyl-[acyl-carrier protein] (n-C14:1) => Acyl carrier protein + Tetradecanoyl-phosphate (n-C14:1) in the cytosol. Acyl-(acyl carrier protein):phosphate acyltransferase (C14:1), encoded by k141_1552_40 or (k141_1552_40 and k141_1552_41).
- Glycerol 3-phosphate + Tetradecanoyl-phosphate (n-C14:1) => 1-tetradec-7-enoyl-sn-glycerol 3-phosphate + H+ + Phosphate in the cytosol. Acyl-phosphate:glycerol-3-phosphate acyltransferase (C14:1), encoded by k141_309_41.
- 1-tetradec-7-enoyl-sn-glycerol 3-phosphate + Cis-tetradec-7-enoyl-[acyl-carrier protein] (n-C14:1) => Acyl carrier protein + 1,2-ditetradec-7-enoyl-sn-glycerol 3-phosphate in the cytosol. 1-tetradec-7-enoyl-sn-glycerol 3-phosphate O-acyltransferase (n-C14:1) (EC 2.3.1.51), no gene assigned.
- CTP + H+ + 1,2-ditetradec-7-enoyl-sn-glycerol 3-phosphate => CDP-1,2-ditetradec-7-enoylglycerol + Diphosphate in the cytosol. CDP-diacylglycerol synthetase (n-C14:1) (EC 2.7.7.41), encoded by k141_460_27.
- CDP-1,2-ditetradec-7-enoylglycerol + Glycerol 3-phosphate => CMP + H+ + Phosphatidylglycerophosphate (ditetradec-7-enoyl, n-C14:1) in the cytosol. Phosphatidylglycerol synthase (n-C14:1), encoded by k141_473_36 or k141_483_79.
- H2O + Phosphatidylglycerophosphate (ditetradec-7-enoyl, n-C14:1) => Phosphatidylglycerol (ditetradec-7-enoyl, n-C14:1) + Phosphate in the cytosol. Phosphatidylglycerol phosphate phosphatase (n-C14:1), no gene assigned.
- H+ + Cis-hexadec-9-enoyl-[acyl-carrier protein] (n-C16:1) + Phosphate => Acyl carrier protein + Hexadecanoyl-phosphate (n-C16:1) in the cytosol. Acyl-(acyl carrier protein):phosphate acyltransferase (C16:1), encoded by k141_1552_40 or (k141_1552_40 and k141_1552_41).
- Glycerol 3-phosphate + Hexadecanoyl-phosphate (n-C16:1) => 1-hexadec-9-enoyl-sn-glycerol 3-phosphate + H+ + Phosphate in the cytosol. Acyl-phosphate:glycerol-3-phosphate acyltransferase (C16:1), encoded by k141_309_41.
- 1-hexadec-9-enoyl-sn-glycerol 3-phosphate + Cis-hexadec-9-enoyl-[acyl-carrier protein] (n-C16:1) => Acyl carrier protein + 1,2-dihexadec-9-enoyl-sn-glycerol 3-phosphate in the cytosol. 1-hexadec-7-enoyl-sn-glycerol 3-phosphate O-acyltransferase (n-C16:1) (EC 2.3.1.51), no gene assigned.
- CTP + H+ + 1,2-dihexadec-9-enoyl-sn-glycerol 3-phosphate => CDP-1,2-dihexadec-9-enoylglycerol + Diphosphate in the cytosol. CDP-diacylglycerol synthetase (n-C16:1) (EC 2.7.7.41), encoded by k141_1235_24 or k141_460_27.
- CDP-1,2-dihexadec-9-enoylglycerol + Glycerol 3-phosphate => CMP + H+ + Phosphatidylglycerophosphate (dihexadec-9-enoyl, n-C16:1) in the cytosol. Phosphatidylglycerol synthase (n-C16:1) (EC 2.7.8.5), encoded by k141_473_36 or k141_483_79.
- H2O + Phosphatidylglycerophosphate (dihexadec-9-enoyl, n-C16:1) => Phosphatidylglycerol (dihexadec-9-enoyl, n-C16:1) + Phosphate in the cytosol. Phosphatidylglycerol phosphate phosphatase (n-C16:1) (EC 3.1.3.27), no gene assigned.
- Acetol cytosol + H+ + NADH => (R)-Propane-1,2-diol + NAD+ in the cytosol. Aldose reductase (acetol), encoded by k141_455_13.
- 1,2-Diacyl-sn-glycerol (didodecanoyl, n-C12:0) + ATP => ADP + H+ + 1,2-didodecanoyl-sn-glycerol 3-phosphate in the cytosol. Diacylglycerol kinase (n-C12:0), encoded by k141_1305_25.
- 1,2-Diacyl-sn-glycerol (ditetradecanoyl, n-C14:0) + ATP => ADP + H+ + 1,2-ditetradecanoyl-sn-glycerol 3-phosphate in the cytosol. Diacylglycerol kinase (n-C14:0), encoded by k141_1305_25.
- CTP + H+ + 1,2-ditetradecanoyl-sn-glycerol 3-phosphate => CDP-1,2-ditetradecanoylglycerol + Diphosphate in the cytosol. CDP-diacylglycerol synthetase (n-C14:0) (EC 2.7.7.41), encoded by k141_1235_24 or k141_460_27.
- CDP-1,2-ditetradecanoylglycerol + Glycerol 3-phosphate => CMP + H+ + Phosphatidylglycerophosphate (ditetradecanoyl, n-C14:0) in the cytosol. Phosphatidylglycerol synthase (n-C14:0), encoded by k141_473_36 or k141_483_79.
- H2O + Phosphatidylglycerophosphate (ditetradecanoyl, n-C14:0) => Phosphatidylglycerol (ditetradecanoyl, n-C14:0) + Phosphate in the cytosol. Phosphatidylglycerol phosphate phosphatase (n-C14:0), no gene assigned.
- 1,2-Diacyl-sn-glycerol (ditetradec-7-enoyl, n-C14:1) + ATP => ADP + H+ + 1,2-ditetradec-7-enoyl-sn-glycerol 3-phosphate in the cytosol. Diacylglycerol kinase (n-C14:1), encoded by k141_1305_25.
- 1,2-Diacyl-sn-glycerol (dihexadecanoyl, n-C16:0) + ATP => ADP + H+ + 1,2-dihexadecanoyl-sn-glycerol 3-phosphate in the cytosol. Diacylglycerol kinase (n-C16:0) (EC 2.7.1.107), encoded by k141_1305_25.
- CTP + H+ + 1,2-dihexadecanoyl-sn-glycerol 3-phosphate => CDP-1,2-dihexadecanoylglycerol + Diphosphate in the cytosol. CDP-diacylglycerol synthetase (n-C16:0) (EC 2.7.7.41), encoded by k141_1235_24 or k141_460_27.
- CDP-1,2-dihexadecanoylglycerol + Glycerol 3-phosphate => CMP + H+ + Phosphatidylglycerophosphate (dihexadecanoyl, n-C16:0) in the cytosol. Phosphatidylglycerol synthase (n-C16:0) (EC 2.7.8.5), encoded by k141_473_36 or k141_483_79.
- H2O + Phosphatidylglycerophosphate (dihexadecanoyl, n-C16:0) => Phosphatidylglycerol (dihexadecanoyl, n-C16:0) + Phosphate in the cytosol. Phosphatidylglycerol phosphate phosphatase (n-C16:0) (EC 3.1.3.27), encoded by k141_467_11.
- 2 Phosphatidylglycerol (dihexadecanoyl, n-C16:0) <=> Cardiolipin (tetrahexadecanoyl, n-C16:0) + Glycerol in the cytosol. Cardiolipin synthase (n-C16:0), encoded by k141_1428_22.
- 1,2-Diacyl-sn-glycerol (dihexadec-9-enoyl, n-C16:1) + ATP => ADP + H+ + 1,2-dihexadec-9-enoyl-sn-glycerol 3-phosphate in the cytosol. Diacylglycerol kinase (n-C16:1), encoded by k141_1305_25.
- 1,2-Diacyl-sn-glycerol (dioctadecanoyl, n-C18:0) + ATP => ADP + H+ + 1,2-dioctadecanoyl-sn-glycerol 3-phosphate in the cytosol. Diacylglycerol kinase (n-C18:0), encoded by k141_1305_25.
- CTP + H+ + 1,2-dioctadecanoyl-sn-glycerol 3-phosphate => CDP-1,2-dioctadecanoylglycerol + Diphosphate in the cytosol. CDP-diacylglycerol synthetase (n-C18:0) (EC 2.7.7.41), encoded by k141_1235_24 or k141_460_27.
- CDP-1,2-dioctadecanoylglycerol + Glycerol 3-phosphate => CMP + H+ + Phosphatidylglycerophosphate (dioctadecanoyl, n-C18:0) in the cytosol. Phosphatidylglycerol synthase (n-C18:0) (EC 2.7.8.5), encoded by k141_473_36 or k141_483_79.
- H2O + Phosphatidylglycerophosphate (dioctadecanoyl, n-C18:0) => Phosphatidylglycerol (dioctadecanoyl, n-C18:0) + Phosphate in the cytosol. Phosphatidylglycerol phosphate phosphatase (n-C18:0) (EC 3.1.3.27), no gene assigned.
- 1,2-Diacyl-sn-glycerol (dioctadec-11-enoyl, n-C18:1) + ATP => ADP + H+ + 1,2-dioctadec-11-enoyl-sn-glycerol 3-phosphate in the cytosol. Diacylglycerol kinase (n-C18:1), encoded by k141_1305_25.
- CTP + H+ + 1,2-dioctadec-11-enoyl-sn-glycerol 3-phosphate => CDP-1,2-dioctadec-11-enoylglycerol + Diphosphate in the cytosol. CDP-diacylglycerol synthetase (n-C18:1) (EC 2.7.7.41), encoded by k141_1235_24 or k141_460_27.
- CDP-1,2-dioctadec-11-enoylglycerol + Glycerol 3-phosphate => CMP + H+ + Phosphatidylglycerophosphate (dioctadec-11-enoyl, n-C18:1) in the cytosol. Phosphatidylglycerol synthase (n-C18:1) (EC 2.7.8.5), encoded by k141_473_36 or k141_483_79.
- H2O + Phosphatidylglycerophosphate (dioctadec-11-enoyl, n-C18:1) => Phosphatidylglycerol (dioctadec-11-enoyl, n-C18:1) + Phosphate in the cytosol. Phosphatidylglycerol phosphate phosphatase (n-C18:1) (EC 3.1.3.27), no gene assigned.
- Sn-Glycero-3-phosphocholine + H2O => Choline + Glycerol 3-phosphate + H+ in the cytosol. Glycerophosphodiester phosphodiesterase (Glycerophosphocholine) (EC 3.1.4.2, 3.1.4.46), encoded by k141_1055_4 or k141_303_4.
- Dodecanoyl-ACP (n-C12:0ACP) + Glycerol 3-phosphate => 1-dodecanoyl-sn-glycerol 3-phosphate + Acyl carrier protein in the cytosol. Glycerol-3-phosphate acyltransferase (C12:0) (EC 2.3.1.15), encoded by k141_1552_40 or k141_1552_41.
- Glycerol 3-phosphate + Cis-tetradec-7-enoyl-[acyl-carrier protein] (n-C14:1) => 1-tetradec-7-enoyl-sn-glycerol 3-phosphate + Acyl carrier protein in the cytosol. Glycerol-3-phosphate acyltransferase (C14:1) (EC 2.3.1.15), encoded by k141_1552_41.
- Glycerol 3-phosphate + Cis-hexadec-9-enoyl-[acyl-carrier protein] (n-C16:1) => 1-hexadec-9-enoyl-sn-glycerol 3-phosphate + Acyl carrier protein in the cytosol. Glycerol-3-phosphate acyltransferase (C16:1) (EC 2.3.1.15), encoded by k141_1552_40 or k141_1552_41.
- Dihydroxyacetone phosphate + H+ + NADH <=> Glycerol 3-phosphate + NAD+ in the cytosol. Glycerol 3 phosphate dehydrogenase  NAD (EC 1.1.1.8, 1.1.1.94), encoded by k141_1235_39 or k141_1428_34.
- Glycerol 3-phosphate + Menaquinone 7 => Dihydroxyacetone phosphate + Menaquinol 7 in the cytosol. Glycerol 3 phosphate dehydrogenase  menaquinone 7, encoded by k141_483_75.
- Sn-Glycero-3-phosphoethanolamine + H2O => Ethanolamine + Glycerol 3-phosphate + H+ in the cytosol. Glycerophosphodiester phosphodiesterase (Glycerophosphoethanolamine) (EC 3.1.4.2, 3.1.4.46), encoded by k141_1055_4 or k141_303_4.
- Glycerophosphoserine + H2O => Glycerol 3-phosphate + H+ + L-Serine in the cytosol. Glycerophosphodiester phosphodiesterase (Glycerophosphoserine) (EC 3.1.4.46), encoded by k141_1055_4 or k141_303_4.
- Glycerophosphoglycerol + H2O => Glycerol 3-phosphate + Glycerol + H+ in the cytosol. Glycerophosphodiester phosphodiesterase (Glycerophosphoglycerol) (EC 3.1.4.46), encoded by k141_1055_4 or k141_303_4.
- Sn-Glycero-3-phospho-1-inositol + H2O => Glycerol 3-phosphate + H+ + Myo-Inositol in the cytosol. Glycerophosphodiester phosphodiesterase (Glycerophosphoinositol) (EC 3.1.4.44), encoded by k141_1055_4 or k141_303_4.
- 2-tetradec-7-enoyl-sn-glycerol 3-phosphate + H2O => Glycerol 3-phosphate + 2 H+ + Tetradecenoate (n-C14:1) in the cytosol. Lysophospholipase L2 (2-acylglycerophosphotidate, n-C14:1) (EC 3.1.1.5), no gene assigned.
- 2-Acyl-sn-glycero-3-phosphoethanolamine (n-C14:1) + ATP + Tetradecenoate (n-C14:1) => AMP + Phosphatidylethanolamine (ditetradec-7-enoyl, n-C14:1) + Diphosphate in the cytosol. 2-acyl-glycerophospho-ethanolamine acyltransferase (n-C14:1), no gene assigned.
- 2-hexadec-9-enoyl-sn-glycerol 3-phosphate + H2O => Glycerol 3-phosphate + 2 H+ + Hexadecenoate (n-C16:1) in the cytosol. Lysophospholipase L2 (2-acylglycerophosphotidate, n-C16:1), no gene assigned.
- 2-Acyl-sn-glycero-3-phosphoethanolamine (n-C16:1) + ATP + Hexadecenoate (n-C16:1) => AMP + Phosphatidylethanolamine (dihexadec-9enoyl, n-C16:1) + Diphosphate in the cytosol. 2-acyl-glycerophospho-ethanolamine acyltransferase (n-C16:1), no gene assigned.
- H2O + Phosphatidylglycerophosphate (didodecanoyl, n-C12:0) => Phosphatidylglycerol (didodecanoyl, n-C12:0) + Phosphate in the periplasm. Phosphatidylglycerol phosphate phosphatase (periplasm, n-C14:0) (EC 3.1.3.27), no gene assigned.
- 2 Phosphatidylglycerol (didodecanoyl, n-C12:0) <=> Cardiolipin (tetradodecanoyl, n-C12:0) + Glycerol in the periplasm. Cardiolipin synthase (periplasmic, n-C12:0), encoded by k141_1428_22 or k141_309_136.
- Cardiolipin (tetradodecanoyl, n-C12:0) + H2O => H+ + 1,2-didodecanoyl-sn-glycerol 3-phosphate + Phosphatidylglycerol (didodecanoyl, n-C12:0) in the periplasm. Cardiolipin hydrolase (periplasm, n-C12:0), no gene assigned.
- H2O + 1,2-didodecanoyl-sn-glycerol 3-phosphate => 1,2-Diacyl-sn-glycerol (didodecanoyl, n-C12:0) + Phosphate in the periplasm. Phosphatidate phosphatase (periplasmic, n-C12:0), no gene assigned.
- H2O + Phosphatidylglycerol (didodecanoyl, n-C12:0) => 1-Acyl-sn-glycero-3-phosphoglycerol (n-C12:0) + Dodecanoate (n-C12:0) + H+ in the periplasm. Phospholipase A2 (phosphatidylglycerol, n-C12:0) (periplasm), no gene assigned.
- 1-Acyl-sn-glycero-3-phosphoglycerol (n-C12:0) + H2O => Dodecanoate (n-C12:0) + Glycerophosphoglycerol + H+ in the periplasm. Lysophospholipase L1 (2-acylglycerophosphoglycerol, n-C12:0) (periplasm), no gene assigned.
- 2 Phosphatidylglycerol (ditetradecanoyl, n-C14:0) <=> Cardiolipin (tetratetradecanoyl, n-C14:0) + Glycerol in the periplasm. Cardiolipin synthase (periplasmic, n-C14:0), encoded by k141_1428_22 or k141_309_136.
- Cardiolipin (tetratetradecanoyl, n-C14:0) + H2O => H+ + 1,2-ditetradecanoyl-sn-glycerol 3-phosphate + Phosphatidylglycerol (ditetradecanoyl, n-C14:0) in the periplasm. Cardiolipin hydrolase (periplasm, n-C14:0), no gene assigned.
- H2O + 1,2-ditetradecanoyl-sn-glycerol 3-phosphate => 1,2-Diacyl-sn-glycerol (ditetradecanoyl, n-C14:0) + Phosphate in the periplasm. Phosphatidate phosphatase (periplasmic, n-C14:0), no gene assigned.
- 2 Phosphatidylglycerol (ditetradec-7-enoyl, n-C14:1) <=> Cardiolipin (tetratetradec-7-enoyl, n-C14:1) + Glycerol in the periplasm. Cardiolipin synthase (periplasmic, n-C14:1), encoded by k141_1428_22 or k141_309_136.
- Cardiolipin (tetratetradec-7-enoyl, n-C14:1) + H2O => H+ + 1,2-ditetradec-7-enoyl-sn-glycerol 3-phosphate + Phosphatidylglycerol (ditetradec-7-enoyl, n-C14:1) in the periplasm. Cardiolipin hydrolase (periplasm, n-C14:1), no gene assigned.
- H2O + 1,2-ditetradec-7-enoyl-sn-glycerol 3-phosphate => 1,2-Diacyl-sn-glycerol (ditetradec-7-enoyl, n-C14:1) + Phosphate in the periplasm. Phosphatidate phosphatase (periplasmic, n-C14:1), no gene assigned.
- H2O + 1,2-ditetradec-7-enoyl-sn-glycerol 3-phosphate => 2-tetradec-7-enoyl-sn-glycerol 3-phosphate + Tetradecenoate (n-C14:1) in the periplasm. Phospholipase A1 (phosphatidate, n-C14:1) (periplasm) (EC 3.1.1.32), no gene assigned.
- 2 Phosphatidylglycerol (dihexadecanoyl, n-C16:0) <=> Cardiolipin (tetrahexadecanoyl, n-C16:0) + Glycerol in the periplasm. Cardiolipin synthase (periplasmic, n-C16:0), encoded by k141_1428_22 or k141_309_136.
- Cardiolipin (tetrahexadecanoyl, n-C16:0) + H2O => H+ + 1,2-dihexadecanoyl-sn-glycerol 3-phosphate + Phosphatidylglycerol (dihexadecanoyl, n-C16:0) in the periplasm. Cardiolipin hydrolase (periplasm, n-C16:0), no gene assigned.
- H2O + 1,2-dihexadecanoyl-sn-glycerol 3-phosphate => 1,2-Diacyl-sn-glycerol (dihexadecanoyl, n-C16:0) + Phosphate in the periplasm. Phosphatidate phosphatase (periplasmic, n-C16:0) (EC 3.1.3.4), no gene assigned.
- 2 Phosphatidylglycerol (dihexadec-9-enoyl, n-C16:1) <=> Cardiolipin (tetrahexadec-9-enoyl, n-C16:1) + Glycerol in the periplasm. Cardiolipin synthase (periplasmic, n-C16:1), encoded by k141_1428_22 or k141_309_136.
- Cardiolipin (tetrahexadec-9-enoyl, n-C16:1) + H2O => H+ + 1,2-dihexadec-9-enoyl-sn-glycerol 3-phosphate + Phosphatidylglycerol (dihexadec-9-enoyl, n-C16:1) in the periplasm. Cardiolipin hydrolase (periplasm, n-C16:1), no gene assigned.
- H2O + 1,2-dihexadec-9-enoyl-sn-glycerol 3-phosphate => 1,2-Diacyl-sn-glycerol (dihexadec-9-enoyl, n-C16:1) + Phosphate in the periplasm. Phosphatidate phosphatase (periplasmic, n-C16:1), no gene assigned.
- H2O + 1,2-dihexadec-9-enoyl-sn-glycerol 3-phosphate => 2-hexadec-9-enoyl-sn-glycerol 3-phosphate + Hexadecenoate (n-C16:1) in the periplasm. Phospholipase A1 (phosphatidate, n-C16:1) (periplasm), no gene assigned.
- 2 Phosphatidylglycerol (dioctadecanoyl, n-C18:0) <=> Cardiolipin (tetraoctadecanoyl, n-C18:0) + Glycerol in the periplasm. Cardiolipin synthase (periplasmic, n-C18:0), encoded by k141_1428_22 or k141_309_136.
- Cardiolipin (tetraoctadecanoyl, n-C18:0) + H2O => H+ + 1,2-dioctadecanoyl-sn-glycerol 3-phosphate + Phosphatidylglycerol (dioctadecanoyl, n-C18:0) in the periplasm. Cardiolipin hydrolase (periplasm, n-C18:0), no gene assigned.
- H2O + 1,2-dioctadecanoyl-sn-glycerol 3-phosphate => 1,2-Diacyl-sn-glycerol (dioctadecanoyl, n-C18:0) + Phosphate in the periplasm. Phosphatidate phosphatase (periplasmic, n-C18:0), no gene assigned.
- 2 Phosphatidylglycerol (dioctadec-11-enoyl, n-C18:1) <=> Cardiolipin (tetraoctadec-11-enoyl, n-C18:1) + Glycerol in the periplasm. Cardiolipin synthase (periplasmic, n-C18:1), encoded by k141_1428_22 or k141_309_136.
- Cardiolipin (tetraoctadec-11-enoyl, n-C18:1) + H2O => H+ + 1,2-dioctadec-11-enoyl-sn-glycerol 3-phosphate + Phosphatidylglycerol (dioctadec-11-enoyl, n-C18:1) in the periplasm. Cardiolipin hydrolase (periplasm, n-C18:1), no gene assigned.
- H2O + 1,2-dioctadec-11-enoyl-sn-glycerol 3-phosphate => 1,2-Diacyl-sn-glycerol (dioctadec-11-enoyl, n-C18:1) + Phosphate in the periplasm. Phosphatidate phosphatase (periplasmic, n-C18:1), no gene assigned.
- H2O + Phosphatidylglycerophosphate (ditetradecanoyl, n-C14:0) => Phosphatidylglycerol (ditetradecanoyl, n-C14:0) + Phosphate in the periplasm. Phosphatidylglycerol phosphate phosphatase (periplasm, n-C14:0), no gene assigned.
- H2O + Phosphatidylglycerophosphate (ditetradec-7-enoyl, n-C14:1) => Phosphatidylglycerol (ditetradec-7-enoyl, n-C14:1) + Phosphate in the periplasm. Phosphatidylglycerol phosphate phosphatase (periplasm, n-C14:1), no gene assigned.
- H2O + Phosphatidylglycerophosphate (dihexadecanoyl, n-C16:0) => Phosphatidylglycerol (dihexadecanoyl, n-C16:0) + Phosphate in the periplasm. Phosphatidylglycerol phosphate phosphatase (periplasm, n-C16:0) (EC 3.1.3.27), no gene assigned.
- H2O + Phosphatidylglycerophosphate (dihexadec-9-enoyl, n-C16:1) => Phosphatidylglycerol (dihexadec-9-enoyl, n-C16:1) + Phosphate in the periplasm. Phosphatidylglycerol phosphate phosphatase (periplasm, n-C16:1) (EC 3.1.3.27), no gene assigned.
- H2O + Phosphatidylglycerophosphate (dioctadecanoyl, n-C18:0) => Phosphatidylglycerol (dioctadecanoyl, n-C18:0) + Phosphate in the periplasm. Phosphatidylglycerol phosphate phosphatase (periplasm, n-C18:0) (EC 3.1.3.27), no gene assigned.
- H2O + Phosphatidylglycerophosphate (dioctadec-11-enoyl, n-C18:1) => Phosphatidylglycerol (dioctadec-11-enoyl, n-C18:1) + Phosphate in the periplasm. Phosphatidylglycerol phosphate phosphatase (periplasm, n-C18:1) (EC 3.1.3.27), no gene assigned.
- H2O + Phosphatidylethanolamine (ditetradec-7-enoyl, n-C14:1) => 2-Acyl-sn-glycero-3-phosphoethanolamine (n-C14:1) + H+ + Tetradecenoate (n-C14:1) in the periplasm. Phospholipase A1 (phosphatidylethanolamine, n-C14:1) (periplasm), no gene assigned.
- H2O + Phosphatidylethanolamine (dihexadec-9enoyl, n-C16:1) => 2-Acyl-sn-glycero-3-phosphoethanolamine (n-C16:1) + H+ + Hexadecenoate (n-C16:1) in the periplasm. Phospholipase A1 (phosphatidylethanolamine, n-C16:1) (periplasm), no gene assigned.
- H2O + Phosphatidylethanolamine (didodecanoyl, n-C12:0) => 1-Acyl-sn-glycero-3-phosphoethanolamine (n-C12:0) + Dodecanoate (n-C12:0) + H+ in the periplasm. Phospholipase A2 (phosphatidylethanolamine, n-C12:0) (periplasm), no gene assigned.
- 1-Acyl-sn-glycero-3-phosphoethanolamine (n-C12:0) + H2O => Dodecanoate (n-C12:0) + Sn-Glycero-3-phosphoethanolamine + H+ in the periplasm. Lysophospholipase L1 (2-acylglycerophosphoethanolamine, n-C12:0) (periplasm), no gene assigned.

Genes: k141_1552_40, k141_1552_41, k141_455_13, k141_309_41, k141_1428_22, k141_309_136, k141_1305_25, k141_1235_24, k141_460_27, k141_1235_39, k141_1428_34, k141_483_75, k141_1055_4, k141_303_4, k141_467_11, k141_473_36, k141_483_79